Cysteine and methionine metabolism in Homo sapiens
Subsystem of HS_578T (SysBioChalmers/EnzymeConstrained_humanModels), a genome-scale metabolic model of Homo sapiens. It holds 28 reactions and 27 genes.

1. HMR_3877, EC 3.3.1.1
   H2O + SAH → adenosine + homocysteine  (cytosol)
   Genes: AHCY or AHCYL2 or AHCYL1
   Evidence: PMID 8093102

2. HMR_3879, EC 4.2.1.22
   homocysteine + serine → H2O + L-cystathionine  (cytosol)
   Genes: CBS
   Evidence: PMID 681363

3. HMR_3881, EC 4.4.1.1
   H2O + L-cystathionine → 2-oxobutyrate + cysteine + H+ + NH3  (cytosol)
   Genes: CTH
   Evidence: PMID 10212249, 629532

4. HMR_3912, EC 2.6.1.1, 2.6.1.3
   AKG + cysteine ⇌ glutamate + mercaptopyruvate  (cytosol)
   Genes: GOT1 or GOT2
   Evidence: PMID 7426616, 7719646

5. HMR_8066, EC 2.6.1.1, 2.6.1.3
   3-sulfopyruvate + glutamate ⇌ AKG + L-cysteate  (cytosol)
   Genes: GOT1 or GOT2

6. HMR_3928, EC 2.8.1.2
   H+ + mercaptopyruvate + sulfite → H2S2O3 + pyruvate  (cytosol)
   Genes: MPST or TST
   Evidence: PMID 1953758, 851908

7. L-Cysteine L-Homocysteine-Lyase (Deaminating) (r0193), EC 4.4.1.1
   cysteine + H2O ⇌ H+ + H2S + NH4+ + pyruvate  (cytosol)
   Genes: CTH
   Evidence: PMID 10212249, 629532

8. HMR_4323, EC 4.2.1.22
   H+ + H2S + serine → cysteine + H2O  (cytosol)
   Genes: CBS
   Evidence: PMID 681363

9. HMR_3995, EC 1.8.1.9
   cystine + H+ + NADPH ⇌ 2 cysteine + NADP+  (cytosol)
   Genes: TXNRD2 or TXNRD3 or TXNRD1
   Evidence: PMID 18042542

10. HMR_4302, EC 4.4.1.1, 4.4.1.8
   cysteine + H2O → 2 H+ + H2S + NH3 + pyruvate  (cytosol)
   Genes: CTH
   Evidence: PMID 10212249, 629532

11. 3-Mercaptopyruvate:Cyanide Sulfurtransferase (HMR_6515), EC 2.8.1.2
   mercaptopyruvate + sulfite → pyruvate + thiosulfate  (cytosol)
   Genes: MPST or TST

12. HMR_6518, EC 2.8.1.2
   hydrogen-cyanide + mercaptopyruvate → H+ + pyruvate + thiocyanate  (cytosol)
   Genes: MPST or TST

13. HMR_6519, EC 1.1.1.27
   3-mercaptolactate + NAD+ ⇌ H+ + mercaptopyruvate + NADH  (cytosol)
   Genes: LDHB or UEVLD

14. HMR_3917, EC 2.1.1.13
   5-methyl-THF + homocysteine → H+ + methionine + THF  (cytosol)
   Genes: MTR
   Evidence: PMID 7961628, 9013615

15. HMR_3875, EC 2.5.1.6
   ATP + H2O + methionine → Pi + PPi + SAM  (cytosol)
   Genes: MAT2B or MAT2A
   Evidence: PMID 7213623

16. HMR_3919, EC 3.5.1.14
   H2O + N-acetylmethionine ⇌ acetate + methionine  (cytosol)
   Genes: ACY1
   Evidence: PMID 9518469

17. HMR_3920, EC 3.1.1.2
   H2O + homocysteine-thiolactone ⇌ H+ + homocysteine  (cytosol)
   Genes: PON2
   Evidence: PMID 12234471, 11226414

18. HMR_5381
   PAPS + thioredoxin → 2 H+ + oxidized thioredoxin + PAP + sulfite  (cytosol)
   Genes: SULT1A3

19. HMR_5385, EC 5.3.1.23
   methylthioribose-1p → S-methyl-5-thio-D-ribulose-1-phosphate  (cytosol)
   Genes: MRI1

20. HMR_5386, EC 4.2.1.109
   S-methyl-5-thio-D-ribulose-1-phosphate → 2,3-diketo-5-methylthiopentyl-1-phosphate + H2O  (cytosol)
   Genes: APIP

21. 5- (Methylthio)-2, 3-Dioxopentyl-Phosphate Phosphohydrolase (Isomerizing) (HMR_5387), EC 3.1.3.77
   2,3-diketo-5-methylthiopentyl-1-phosphate + H2O → 1,2-dihydroxy-5-(methylthio)pent-1-en-3-one + Pi  (cytosol)
   Genes: ENOPH1

22. 1, 2-Dihydroxy-5- (Methylthio)Pent-1-En-3-One:Oxygen Oxidoreductase (Formate-Forming) (HMR_5389), EC 1.13.11.54
   1,2-dihydroxy-5-(methylthio)pent-1-en-3-one + O2 → 4-methylthio-2-oxobutanoic acid + formate + 2 H+  (cytosol)
   Genes: ADI1

23. HMR_6520, EC 2.8.1.1
   hydrogen-cyanide + thiosulfate ⇌ H+ + sulfite + thiocyanate  (mitochondria)
   Genes: MPST or TST
   Evidence: PMID 1953758, 9070219

24. HMR_4189, EC 1.8.3.1
   H2O + O2 + sulfite → H2O2 + sulfate  (mitochondria)
   Genes: SUOX
   Evidence: PMID 12763039, 16475804, 17459792

25. HMR_8062
   dehydroalanine + NADPH + PAPS → L-cysteate + NADP+ + PAP  (cytosol)
   Genes: SULT1A3

26. HMR_8068, EC 1.1.1.37
   (S)-3-sulfolactate + NAD+ ⇌ 3-sulfopyruvate + H+ + NADH  (cytosol)
   Genes: MDH1

27. HMR_8069, EC 1.1.1.37
   (S)-3-sulfolactate + NAD+ ⇌ 3-sulfopyruvate + H+ + NADH  (mitochondria)
   Genes: MDH2

28. HMR_8067, EC 2.6.1.1, 2.6.1.3
   3-sulfopyruvate + glutamate ⇌ AKG + L-cysteate  (mitochondria)
   Genes: GOT2

Genes: MAT2B, MAT2A, AHCY, AHCYL2, AHCYL1, CBS, CTH, GOT1, GOT2, MTR, ACY1, PON2, MPST, TST, TXNRD2, TXNRD3, TXNRD1, SUOX, SULT1A3, MRI1, APIP, ENOPH1, ADI1, LDHB, UEVLD, MDH1, MDH2